purine deoxyribonucleosides degradation II in Phenylobacterium zucineum
Subsystem of Phenylobacterium-zucineum (paromita98/RECONSTRUCTION-OF-GENOME-SCALE-METABOLIC-MODEL), a genome-scale metabolic model of Phenylobacterium zucineum. It holds 13 reactions.

1. Adenosine aminohydrolase, EC 3.5.4.4
   H+ + H2O + Adenosine → NH3 + Inosine  (cytosol)
   KEGG R01560; MetaNetX MNXR95432

2. inosine:phosphate alpha-D-ribosyltransferase, EC 2.4.2.1
   Phosphate + Inosine ⇌ Ribose 1-phosphate + HYXN  (cytosol)
   KEGG R01863; MetaNetX MNXR103347

3. Deoxyinosine:orthophosphate ribosyltransferase, EC 2.4.2.1
   Phosphate + Deoxyinosine ⇌ HYXN + deoxyribose-1-phosphate  (cytosol)
   KEGG R02748; MetaNetX MNXR103348

4. Deoxyguanosine:orthophosphate ribosyltransferase, EC 2.4.2.1
   Phosphate + Deoxyguanosine ⇌ Guanine + deoxyribose-1-phosphate  (cytosol)
   KEGG R01969; MetaNetX MNXR103346

5. guanosine:phosphate alpha-D-ribosyltransferase, EC 2.4.2.1
   Phosphate + Guanosine ⇌ Ribose 1-phosphate + Guanine  (cytosol)
   KEGG R02147; MetaNetX MNXR103345

6. Adenosine:phosphate alpha-D-ribosyltransferase, EC 2.4.2.1
   Phosphate + Adenosine ⇌ Adenine + Ribose 1-phosphate  (cytosol)
   KEGG R01561; MetaNetX MNXR103343

7. Deoxyadenosine:orthophosphate ribosyltransferase, EC 2.4.2.1
   Phosphate + Deoxyadenosine ⇌ Adenine + deoxyribose-1-phosphate  (cytosol)
   KEGG R02557; MetaNetX MNXR103344

8. deoxyuridine:orthophosphate 2-deoxy-D-ribosyltransferase, EC 2.4.2.1
   Phosphate + Deoxyuridine ⇌ Uracil + deoxyribose-1-phosphate  (cytosol)
   KEGG R02484; MetaNetX MNXR97818

9. purine-nucleoside:phosphate ribosyltransferase, EC 2.4.2.1
   Phosphate + Nebularine ⇌ Ribose 1-phosphate + Purine  (cytosol)
   KEGG R08368; MetaNetX MNXR103350

10. N-Ribosylnicotinamide:orthophosphate ribosyltransferase, EC 2.4.2.1
   Phosphate + N-Ribosylnicotinamide → H+ + Nicotinamide + Ribose 1-phosphate  (cytosol)
   KEGG R02294; MetaNetX MNXR103048

11. Nicotinate D-ribonucleoside:orthophosphate ribosyltransferase, EC 2.4.2.1
   Phosphate + Nicotinate D-ribonucleoside → H+ + Ribose 1-phosphate + Niacin  (cytosol)
   KEGG R02295; MetaNetX MNXR102011

12. Xanthosine:orthophosphate ribosyltransferase, EC 2.4.2.1
   Phosphate + Xanthosine → Ribose 1-phosphate + XAN  (cytosol)
   KEGG R02297; MetaNetX MNXR103349

13. Deoxyadenosine aminohydrolase, EC 3.5.4.4
   H+ + H2O + Deoxyadenosine → NH3 + Deoxyinosine  (cytosol)
   KEGG R02556; MetaNetX MNXR97076